Path2Models BMID000000141271: Carbon fixation pathways in prokaryotes
Organism: Mycoplasma bovis (strain ATCC 25523 / PG45)
12 reactions and 16 genes.
The model assigns no subsystems; reactions are grouped by the KEGG pathway of their KEGG reaction, so a group may be only a fragment of its pathway. Arrows are two-way because the pipeline did not curate directions.

reaction | equation | compartment | EC | gene rule | PMID
MNXR4502_i: acetyl-CoA:phosphate acetyltransferase | CoA + acetyl phosphate(2-) <=> acetyl-CoA(4-) + phosphate | intracellular | 2.3.1.8 | MBOVPG45_RS00750 [MBOVPG45_0153] or MBOVPG45_RS01615 [MBOVPG45_0323] or MetaCyc_GHDH_153_MONOMER or MetaCyc_GHDH_324_MONOMER | -
MNXR56605_i: pyruvate:ferredoxin 2-oxidoreductase (CoA-acetylating) | H(+) + CO(2) + reduced ferredoxin + acetyl-CoA(4-) <=> CoA + oxidized ferredoxin + pyruvate | intracellular | 1.2.7.-, 1.2.7.1 | MBOVPG45_RS00510 [MBOVPG45_0104] or MBOVPG45_RS00515 [MBOVPG45_0105] or lpdA [MBOVPG45_0108] or MBOVPG45_RS01625 [MBOVPG45_0325] | -
MNXR3972_i: 2-oxoglutarate:ferredoxin oxidoreductase (decarboxylating) | 2 H(+) + CO(2) + 2 reduced ferredoxin + succinyl-CoA(5-) <=> CoA + 2 oxidized ferredoxin + 2-oxoglutarate | intracellular | 1.2.7.3 | lpdA [MBOVPG45_0108] | -
MNXR4414_i: ATP:pyruvate,water phosphotransferase | H2O + pyruvate + ATP <=> 2 H(+) + AMP + phosphoenolpyruvate + phosphate | intracellular | 2.7.9.2 | pyk [MBOVPG45_0158] | -
MNXR390_i: ATP:acetate phosphotransferase | acetyl phosphate(2-) + ADP <=> acetate + ATP | intracellular | 2.7.2.1, 2.7.2.15 | MBOVPG45_RS00755 [MBOVPG45_0154] or MBOVPG45_RS01610 [MBOVPG45_0322] or MetaCyc_GHDH_154_MONOMER or MetaCyc_GHDH_323_MONOMER | -
MNXR3642_i: 5,10-methylenetetrahydrofolate:NADP+ oxidoreductase | (6R)-5,10-methylenetetrahydrofolate + NADP(+) <=> (6R)-5,10-methenyltetrahydrofolate + NADPH | intracellular | 1.5.1.5 | MBOVPG45_RS00745 [MBOVPG45_0152] or MetaCyc_GHDH_152_MONOMER | -
MNXR3641_i: 5,10-Methenyltetrahydrofolate 5-hydrolase (decyclizing) | H2O + (6R)-5,10-methenyltetrahydrofolate <=> H(+) + 10-formyltetrahydrofolate(2-) | intracellular | 3.5.4.9, 6.3.4.3 | MBOVPG45_RS00745 [MBOVPG45_0152] or MetaCyc_GHDH_152_MONOMER | -
MNXR2319_i: Formate:tetrahydrofolate ligase (ADP-forming) | ATP + formate + (6S)-5,6,7,8-tetrahydrofolate <=> 10-formyltetrahydrofolate(2-) + ADP + phosphate | intracellular | 3.5.4.9, 6.3.4.3 | - | -
MNXR3644_i: 5-methyltetrahydrofolate:NAD+ oxidoreductase | H(+) + NADH(2-) + (6R)-5,10-methylenetetrahydrofolate <=> 5-methyltetrahydrofolate(2-) + NAD(+) | intracellular | 1.5.1.20 | - | -
MNXR3464_i: (S)-malate:NAD+ oxidoreductase | H(+) + NADH(2-) + oxaloacetate <=> NAD(+) + (S)-malate | intracellular | 1.1.1.299, 1.1.1.37, 1.1.1.38 | MetaCyc_GHDH_327_MONOMER | -
MNXR2338_i: (S)-malate hydro-lyase (fumarate-forming) | H2O + fumarate(2-) <=> (S)-malate | intracellular | 4.2.1.2 | - | -
MNXR443_i: citrate hydro-lyase (cis-aconitate-forming) | H2O + cis-aconitate(3-) <=> citrate | intracellular | 4.2.1.3, 4.2.1.4 | - | -

Genes: MBOVPG45_RS00750, MBOVPG45_RS01615, MetaCyc_GHDH_153_MONOMER, MetaCyc_GHDH_324_MONOMER, MBOVPG45_RS00755, MBOVPG45_RS01610, MetaCyc_GHDH_154_MONOMER, MetaCyc_GHDH_323_MONOMER, MBOVPG45_RS00745, MetaCyc_GHDH_152_MONOMER, MBOVPG45_RS00510, MBOVPG45_RS00515, lpdA, MBOVPG45_RS01625, pyk, MetaCyc_GHDH_327_MONOMER